Cysteine and methionine metabolism in an organism or community that the file does not name
Subsystem of Model Exported from COBRA Toolbox (jensenlab/BacterAI), a genome-scale metabolic model of an organism or community that the file does not name. It holds 13 reactions and 13 genes.
The model file names no subsystems; reactions are grouped by the subsystem or pathway that their identifiers have in BiGG, VMH, KEGG or MetaCyc, so a group may be only a fragment of its pathway.

1. serine O-acetyltransferase (R00586), EC 2.3.1.30
   Acetyl-CoA + L-Serine => CoA + O-Acetyl-L-serine  (cytosol)
   Genes: SMU_157

2. O3-Acetyl-L-serine acetate-lyase (adding hydrogen sulfide) (R00897), EC 2.5.1.47
   H2S + O-Acetyl-L-serine <=> Acetate + L-Cysteine  (cytosol)
   Genes: SMU_496

3. O-Acetyl-L-homoserine acetate-lyase (adding methanethiol) (R01287), EC 2.5.1.49
   H2S + O-Acetyl-L-homoserine <=> Acetate + Homocysteine  (cytosol)
   Genes: SMU_1173

4. O-Acetyl-L-homoserine succinate-lyase (adding cysteine) (R03217), EC 2.5.1.48
   L-Cysteine + O-Acetyl-L-homoserine <=> Acetate + H+ + Cystathionine  (cytosol)
   Genes: SMU_1675

5. Beta-cystathionase (R01286), EC 4.4.1.13
   H2O + Cystathionine => Ammonium + Pyruvate + Homocysteine  (cytosol)
   Genes: SMU_1674

6. S-Adenosyl-L-methionine:L-homocysteine S-methyltransferase (R00650), EC 2.1.1.10
   S-Adenosyl-L-methionine + Homocysteine => S-Adenosyl-homocysteine + L-Methionine + H+  (cytosol)
   Genes: SMU_874 or SMU_952

7. S-Adenosyl-L-homocysteine homocysteinylribohydrolase (R00194), EC 3.2.2.9
   H2O + S-Adenosyl-homocysteine => Adenine + S-Ribosylhomocysteine  (cytosol)
   Genes: SMU_1632

8. S-(5-deoxy-D-ribos-5-yl)-L-homocysteine homocysteine-lyase[(4S)-4,5-dihydroxypentan-2,3-dione-forming] (R01291), EC 4.4.1.21
   S-Ribosylhomocysteine => Homocysteine + (S)-4,5-Dihydroxypentane-2,3-dione  (cytosol)
   Genes: SMU_474

9. 5-Methyltetrahydropteroyltri-L-glutamate:L-homocysteine (R04405), EC 2.1.1.14
   Homocysteine + 5-Methyltetrahydropteroyltri-L-glutamate => L-Methionine + Tetrahydropteroyltri-L-glutamate  (cytosol)
   Genes: SMU_873

10. ATP:L-methione S-adenosyltransferase (R00177), EC 2.5.1.6
   H2O + ATP + L-Methionine => Phosphate + PPi + S-Adenosyl-L-methionine + H+  (cytosol)
   Genes: SMU_1573

11. S-Adenosyl-L-methionine:DNA (cytosine-5-)-methyltransferase (R04858), EC 2.1.1.37
   S-Adenosyl-L-methionine + DNA cytosine => S-Adenosyl-homocysteine + H+ + DNA 5-methylcytosine  (cytosol)
   Genes: SMU_Gap11

12. L-Cysteine L-homocysteine-lyase (deaminating) (R00782), EC 4.4.1.13
   H2O + L-Cysteine => Ammonium + Pyruvate + H+ + H2S  (cytosol)
   Genes: SMU_1674

13. Acetyl-CoA:L-homoserine O-acetyltransferase (R01776), EC 2.3.1.31
   Acetyl-CoA + L-Homoserine <=> CoA + O-Acetyl-L-homoserine  (cytosol)
   Genes: SMU_1466